THIAZOLE-SYN-GS1 in an organism or community that the file does not name
Subsystem of GCA_000156175.1 (dienerlab/2026_strain_course), a genome-scale metabolic model of an organism or community that the file does not name. It holds 3 reactions and 4 genes.

reaction | equation | compartment | EC | gene rule | PMID
rxn03909_c0: 1-Deoxy-D-xylulose-5-phosphate pyruvate-lyase (carboxylating) | H+ + Pyruvate + Glyceraldehyde3-phosphate → CO2 + 1-deoxy-D-xylulose5-phosphate | cytosol | 2.2.1.7 | GG692711_1_59 | -
rxn25837_c0: RXN-9787 | L-Cysteine + a [ThiI sulfur-carrier protein]-L-cysteine → L-Alanine + a ThiI persulfide | cytosol | 2.8.1.7 | GG692710_1_1080 or GG692710_1_414 or GG692710_1_540 | -
rxn25838_c0: RXN-9788 | 2 Reducedferredoxin + a ThiI persulfide + Adenylated-ThiS-Proteins → AMP + 2 Oxidizedferredoxin + a [ThiI sulfur-carrier protein]-L-cysteine + C-terminal Gly-NH-CH(2)-C(O)SH residue | cytosol | 2.8.1.7 | GG692710_1_1080 or GG692710_1_414 or GG692710_1_540 | -